filtered-Reactions.tbl (DriesClose/Validation-PaRMMoSaHN): 1,3-propanediol biosynthesis (engineered)
Organism: an organism or community that the file does not name
29 reactions and 9 genes.

- D-glucose-6-phosphate ⇌ D-fructose-6-phosphate in the cytosol. D-glucose-6-phosphate aldose-ketose-isomerase (EC 5.3.1.9), encoded by OCPOBL_16605 or OCPOBL_20340. KEGG R00771; MetaNetX MNXR106678.
- ATP + D-fructose-6-phosphate → H+ + ADP + D-fructose-1,6-bisphosphate in the cytosol. ATP:D-fructose-6-phosphate 1-phosphotransferase (EC 2.7.1.11), encoded by OCPOBL_20370 or OCPOBL_22900. KEGG R00756; MetaNetX MNXR106666.
- D-fructose-1,6-bisphosphate ⇌ Glycerone-phosphate + Glyceraldehyde3-phosphate in the cytosol. D-fructose-1,6-bisphosphate D-glyceraldehyde-3-phosphate-lyase (glycerone-phosphate-forming) (EC 4.1.2.13, 4.1.2.7), encoded by OCPOBL_10280 or OCPOBL_11125. KEGG R01068; MetaNetX MNXR99459.
- H+ + NADH + Glycerone-phosphate → NAD + Glycerol-3-phosphate in the cytosol. sn-Glycerol-3-phosphate:NAD+ 2-oxidoreductase (EC 1.1.1.8), encoded by OCPOBL_05485. KEGG R00842; MetaNetX MNXR99876.
- Sedoheptulose 1,7-bisphosphate ⇌ Glycerone-phosphate + D-Erythrose4-phosphate in the cytosol. Sedoheptulose 1,7-bisphosphate D-glyceraldehyde-3-phosphate-lyase (EC 4.1.2.13, 4.1.2.7), encoded by OCPOBL_10280 or OCPOBL_11125. KEGG R01829; MetaNetX MNXR99461.
- D-fructose-1-phosphate ⇌ Glycerone-phosphate + D-Glyceraldehyde in the cytosol. D-Fructose 1-phosphate D-glyceraldehyde-3-phosphate-lyase (EC 4.1.2.13, 4.1.2.7), encoded by OCPOBL_10280 or OCPOBL_11125. KEGG R02568; MetaNetX MNXR99460.
- 1,6-di-O-phosphonato-beta-D-fructofuranose ⇌ Glycerone-phosphate + Glyceraldehyde3-phosphate in the cytosol. beta-D-fructose-1,6-bisphosphate D-glyceraldehyde-3-phosphate-lyase (glycerone-phosphate-forming) (EC 4.1.2.13, 4.1.2.7), encoded by OCPOBL_10280 or OCPOBL_11125.
- CTP + D-fructose-6-phosphate → H+ + CDP + D-fructose-1,6-bisphosphate in the cytosol. CTP:D-fructose-6-phosphate 1-phosphotransferase (EC 2.7.1.11), encoded by OCPOBL_20370 or OCPOBL_22900. KEGG R00767; MetaNetX MNXR106674.
- UTP + D-fructose-6-phosphate → H+ + UDP + D-fructose-1,6-bisphosphate in the cytosol. UTP:D-fructose-6-phosphate 1-phosphotransferase (EC 2.7.1.11), encoded by OCPOBL_20370 or OCPOBL_22900. KEGG R00769; MetaNetX MNXR106676.
- ITP + D-fructose-6-phosphate → H+ + IDP + D-fructose-1,6-bisphosphate in the cytosol. ITP:D-fructose-6-phosphate 1-phosphotransferase (EC 2.7.1.11), encoded by OCPOBL_20370 or OCPOBL_22900. KEGG R00770; MetaNetX MNXR106677.
- beta-D-Glucose 6-phosphate ⇌ D-fructose-6-phosphate in the cytosol. beta-D-Glucose 6-phosphate ketol-isomerase (EC 5.3.1.9), encoded by OCPOBL_16605 or OCPOBL_20340.
- Glycerol → H2O + 3-Hydroxypropanal in the cytosol. glycerol hydro-lyase (3-hydroxypropanal-forming) (EC 4.2.1.30), encoded by OCPOBL_06600. KEGG R01047; MetaNetX MNXR100324.
- Glycerol → H2O + Lactaldehyde in the cytosol. Glycerol hydro-lyase (EC 4.2.1.30), encoded by OCPOBL_06600.
- ATP + Sedoheptulose7-phosphate → H+ + ADP + Sedoheptulose 1,7-bisphosphate in the cytosol. ATP:Sedoheptulose 7-phosphate 1-phosphotransferase (EC 2.7.1.11), encoded by OCPOBL_20370 or OCPOBL_22900. KEGG R01843; MetaNetX MNXR102510.
- CTP + Sedoheptulose7-phosphate → H+ + CDP + Sedoheptulose 1,7-bisphosphate in the cytosol. CTP:Sedoheptulose 7-phosphate 1-phosphotransferase (EC 2.7.1.11), encoded by OCPOBL_20370 or OCPOBL_22900.
- UTP + Sedoheptulose7-phosphate → H+ + UDP + Sedoheptulose 1,7-bisphosphate in the cytosol. UTP:Sedoheptulose 7-phosphate 1-phosphotransferase (EC 2.7.1.11), encoded by OCPOBL_20370 or OCPOBL_22900.
- ITP + Sedoheptulose7-phosphate → H+ + IDP + Sedoheptulose 1,7-bisphosphate in the cytosol. ITP:Sedoheptulose 7-phosphate 1-phosphotransferase (EC 2.7.1.11), encoded by OCPOBL_20370 or OCPOBL_22900.
- D-glucose-6-phosphate ⇌ beta-D-Glucose 6-phosphate in the cytosol. alpha-D-Glucose 6-phosphate ketol-isomerase (EC 5.3.1.9), encoded by OCPOBL_16605 or OCPOBL_20340.
- ATP + D-Tagatose 6-phosphate → H+ + ADP + D-Tagatose 1,6-biphosphate in the cytosol. ATP:D-tagatose-6-phosphate 1-phosphotransferase (EC 2.7.1.11), encoded by OCPOBL_17685 or OCPOBL_20370 or OCPOBL_22900. KEGG R03236; MetaNetX MNXR102509.
- CTP + D-Tagatose 6-phosphate → H+ + CDP + D-Tagatose 1,6-biphosphate in the cytosol. CTP:D-Tagatose 6-phosphate 1-phosphotransferase (EC 2.7.1.11), encoded by OCPOBL_20370 or OCPOBL_22900. KEGG R03237; MetaNetX MNXR108039.
- UTP + D-Tagatose 6-phosphate → H+ + UDP + D-Tagatose 1,6-biphosphate in the cytosol. UTP:D-Tagatose 6-phosphate 1-phosphotransferase (EC 2.7.1.11), encoded by OCPOBL_20370 or OCPOBL_22900. KEGG R03238; MetaNetX MNXR108040.
- ITP + D-Tagatose 6-phosphate → H+ + IDP + D-Tagatose 1,6-biphosphate in the cytosol. ITP:D-Tagatose 6-phosphate 1-phosphotransferase (EC 2.7.1.11), encoded by OCPOBL_20370 or OCPOBL_22900. KEGG R03239; MetaNetX MNXR108041.
- Glycerol → H2O + L-Lactaldehyde in the cytosol. Glycerol hydro-lyase (EC 4.2.1.30), encoded by OCPOBL_06600.
- Glycerol → H2O + D-Lactaldehyde in the cytosol. Glycerol hydro-lyase (EC 4.2.1.30), encoded by OCPOBL_06600.
- 6-O-phosphonato-alpha-D-glucopyranose ⇌ 6-O-phosphonato-beta-D-fructofuranose in the cytosol. alpha-D-Glucose 6-phosphate ketol-isomerase (EC 5.3.1.9), encoded by OCPOBL_16605 or OCPOBL_20340.
- CTP + 6-O-phosphonato-beta-D-fructofuranose → H+ + CDP + 1,6-di-O-phosphonato-beta-D-fructofuranose in the cytosol. CTP:D-fructose-6-phosphate 1-phosphotransferase (EC 2.7.1.11), encoded by OCPOBL_20370 or OCPOBL_22900.
- UTP + 6-O-phosphonato-beta-D-fructofuranose → H+ + UDP + 1,6-di-O-phosphonato-beta-D-fructofuranose in the cytosol. UTP:D-fructose-6-phosphate 1-phosphotransferase (EC 2.7.1.11), encoded by OCPOBL_20370 or OCPOBL_22900.
- ITP + 6-O-phosphonato-beta-D-fructofuranose → H+ + IDP + 1,6-di-O-phosphonato-beta-D-fructofuranose in the cytosol. ITP:D-fructose-6-phosphate 1-phosphotransferase (EC 2.7.1.11), encoded by OCPOBL_20370 or OCPOBL_22900.
- ATP + 6-O-phosphonato-beta-D-fructofuranose → H+ + ADP + 1,6-di-O-phosphonato-beta-D-fructofuranose in the cytosol. ATP:D-fructose-6-phosphate 1-phosphotransferase (EC 2.7.1.11), encoded by OCPOBL_20370 or OCPOBL_22900.